Nitrogen metabolism in Campylobacter jejuni subsp. doylei
Subsystem of 32021.6 (emmamglass/PATHGENN), a genome-scale metabolic model of Campylobacter jejuni subsp. doylei. It holds 6 reactions and 11 genes.
The model file names no subsystems; reactions are grouped by the subsystem or pathway that their identifiers have in BiGG, VMH, KEGG or MetaCyc, so a group may be only a fragment of its pathway.
The model names genes by KEGG entries, such as mae:Maeo_0506. These are probably homologs, not this organism's own genes.

1. reduced ferredoxin:dinitrogen oxidoreductase (ATP-hydrolysing) (rxn06874_c), EC 1.18.6.1
   16 ATP + N2 + 8 Reducedferredoxin + 16 H2O ⇌ 16 ADP + 16 Phosphate + 2 NH3 + 8 Oxidizedferredoxin + H2 + 6 H+  (cytosol)
   Genes: mae:Maeo_0506 or ctyk:CTK_C16040

2. ATP:carbamate phosphotransferase (rxn01016_c), EC 2.7.2.2
   Carbamate + ATP ⇌ ADP + Carbamoylphosphate  (cytosol)
   Genes: haxi:HAALTHF_04080n or cjd:JJD26997_1842 or cjd:JJD26997_1692

3. ammonia:ferricytochrome-c oxidoreductase (rxn03978_c), EC 1.7.2.2
   2 H2O + NH3 + 6 Cytochrome c3+ ⇌ 7 H+ + Nitrite + 6 Cytochrome c2+  (cytosol)
   Genes: cjd:JJD26997_0341 or cjd:JJD26997_0340

4. ethylnitronate:oxygen 2-oxidoreductase (nitrite-forming) (rxn14250_c), EC 1.13.12.16
   Ethylnitronate + FMNH2 + O2 + H+ ⇌ H2O + FMN + Acetaldehyde + Nitrite  (cytosol)
   Genes: cjd:JJD26997_0455

5. ammonium-hydroxide:NADP+ oxidoreductase (rxn14028_c), EC 1.7.1.4
   3 NADH + 4 H+ + Nitrite → NH4OH + H2O + 3 NAD  (cytosol)
   Genes: splu:LK06_009210 or aprs:BI364_15200

6. Nitrile aminohydrolase (rxn00388_c), EC 3.5.5.1, 3.5.5.2, 3.5.5.5
   R-CN + 2 H2O ⇌ NH3 + Carboxylic acid  (cytosol)
   Genes: cjd:JJD26997_0666

Genes: mae:Maeo_0506, ctyk:CTK_C16040, haxi:HAALTHF_04080n, cjd:JJD26997_1842, cjd:JJD26997_1692, cjd:JJD26997_0341, cjd:JJD26997_0340, cjd:JJD26997_0666, cjd:JJD26997_0455, splu:LK06_009210, aprs:BI364_15200